Amino acids and related molecules in an organism or community that the file does not name
Subsystem of SRR9274808.asm1 (Gibbons-Lab/2021_microbiome_course_data), a genome-scale metabolic model of an organism or community that the file does not name. It holds 12 reactions and 9 genes.
The model file names no subsystems; reactions are grouped by the subsystem or pathway that their identifiers have in BiGG, VMH, KEGG or MetaCyc, so a group may be only a fragment of its pathway.

1. Acetylornithine deacetylase, EC 3.5.1.14, 3.5.1.16
   N2-Acetyl-L-ornithine + H2O => Acetate + L Ornithine  (cytosol)
   Genes: k141_16_18

2. Ornithine carbamoyltransferase, EC 2.1.3.3
   Carbamoyl phosphate + L Ornithine <=> L-Citrulline + H+ + Phosphate  (cytosol)
   Genes: k141_2_137

3. Ornithine transacetylase, EC 2.3.1.35
   N2-Acetyl-L-ornithine + L-Glutamate <=> N-Acetyl-L-glutamate + L Ornithine  (cytosol)
   Genes: k141_2_140

4. Dihydroxy acid dehydratase  2 3 dihydroxy 3 methylpentanoate
   (R)-2,3-Dihydroxy-3-methylpentanoate => R 2 Oxo 3 methylpentanoate + H2O  (cytosol)
   Genes: k141_44_130

5. Isoleucine dehydrogenase, EC 1.4.1.20, 1.4.1.9
   H2O + L-Isoleucine + Nicotinamide adenine dinucleotide <=> R 2 Oxo 3 methylpentanoate + H+ + Nicotinamide adenine dinucleotide - reduced + Ammonium  (cytosol)

6. Imidazole glycerol 3 phosphate synthase, EC 2.4.2.-, 4.1.3.-
   L-Glutamine + 5-[(5-phospho-1-deoxyribulos-1-ylamino)methylideneamino]-1-(5-phosphoribosyl)imidazole-4-carboxamide => 5-Amino-1-(5-Phospho-D-ribosyl)imidazole-4-carboxamide + D-erythro-1-(Imidazol-4-yl)glycerol 3-phosphate + L-Glutamate + H+  (cytosol)
   Genes: k141_26_143 or (k141_23_189 and k141_26_143)

7. Imidazoleglycerol phosphate dehydratase, EC 4.2.1.19
   D-erythro-1-(Imidazol-4-yl)glycerol 3-phosphate => H2O + 3-(Imidazol-4-yl)-2-oxopropyl phosphate  (cytosol)
   Genes: k141_23_191

8. L methionine R oxide reductase  trdrd
   L methionine R oxide + Reduced thioredoxin => H2O + L-Methionine + Oxidized thioredoxin  (cytosol)

9. L methionine S oxide reductase  trdrd, EC 1.8.4.13, 1.8.4.14
   L Methionine S oxide + Reduced thioredoxin => H2O + L-Methionine + Oxidized thioredoxin  (cytosol)

10. Phosphoribosyl AMP cyclohydrolase, EC 3.5.4.19
   H2O + 1-(5-Phosphoribosyl)-AMP => 1-(5-Phosphoribosyl)-5-[(5-phosphoribosylamino)methylideneamino]imidazole-4-carboxamide  (cytosol)
   Genes: k141_26_144

11. O succinylhomoserine lyase  methanethiol, EC 4.2.99.9
   Methanethiol + O-Succinyl-L-homoserine => H+ + L-Methionine + Succinate  (cytosol)
   Genes: k141_44_164

12. Tryptophanase  L cysteine, EC 4.4.1.1, 4.4.1.28, 4.4.1.8
   L-Cysteine + H2O => Hydrogen sulfide + Ammonium + Pyruvate  (cytosol)
   Genes: k141_44_164